Heterolactic fermentation in Leuconostoc mesenteroides subsp. mesenteroides ATCC 8293
Subsystem of Koduru2022 - Leuconostoc mesenteroides subsp. mesenteroides ATCC 8293 (saranicolesousa/Project), a genome-scale metabolic model of Leuconostoc mesenteroides subsp. mesenteroides ATCC 8293. It holds 12 reactions and 13 genes.

1. beta-D-Glucose-6-phosphate:NADP+ 1-oxoreductase (G6PBDH), EC 1.1.1.49
   beta-D-glucose 6-phosphate + NADP+ => 6-phospho-D-glucono-1,5-lactone + H+ + NADPH  (cytoplasm)
   Genes: zwf Closed in the default model.

2. glucose 6-phosphate dehydrogenase (G6PDHy), EC 1.1.1.49
   D-Glucose 6-phosphate + NADP+ <=> 6-phospho-D-glucono-1,5-lactone + H+ + NADPH  (cytoplasm)
   Genes: zwf

3. 6-phosphogluconolactonase (PGL), EC 3.1.1.31
   6-phospho-D-glucono-1,5-lactone + H2O => 6-Phospho-D-gluconate + H+  (cytoplasm)
   Genes: LEUM_RS03200

4. phosphogluconate dehydrogenase (GND), EC 1.1.1.44
   6-Phospho-D-gluconate + NADP+ <=> CO2 + NADPH + D-Ribulose 5-phosphate  (cytoplasm)
   Genes: gnd or gndA

5. ribulose 5-phosphate 3-epimerase (RPE), EC 5.1.3.1
   D-Ribulose 5-phosphate => D-Xylulose 5-phosphate  (cytoplasm)
   Genes: rpe

6. phosphoketolase (PKL), EC 4.1.2.9
   Phosphate + D-Xylulose 5-phosphate => Acetyl phosphate + D-glyceraldehyde 3-phosphate + H2O  (cytoplasm)
   Genes: LEUM_RS07115 or LEUM_RS09550

7. acetate kinase (ACKr), EC 2.7.2.1
   Acetyl phosphate + ADP <=> Acetate + ATP  (cytoplasm)
   Genes: LEUM_RS02290 or LEUM_RS06250

8. SUCD3BC, EC 1.3.5.1
   Menaquinone 7 + Succinate <=> Fumarate + Menaquinol 7  (cytoplasm)
   Genes: LEUM_RS00460

9. Malolactic reaction (MALLAC), EC 4.1.1.101
   H+ + L-Malate => CO2 + D-Lactate  (cytoplasm)
   Genes: LEUM_RS09940 Closed in the default model.

10. phosphoenolpyruvate carboxylase (PPC), EC 4.1.1.31
   Bicarbonate + Phosphoenolpyruvate => Oxaloacetate + Phosphate  (cytoplasm)
   Genes: ppcA

11. phosphoketolase (PKL2), EC 4.1.2.22
   D-Fructose 6-phosphate + Phosphate => Acetyl phosphate + D-Erythrose 4-phosphate + H2O  (cytoplasm)
   Genes: LEUM_RS09550

12. fumarase (FUM), EC 4.2.1.2
   L-Malate => Fumarate + H2O  (cytoplasm)
   Genes: LEUM_RS00730 Closed in the default model.